adenine and adenosine salvage II in an organism or community that the file does not name
Subsystem of myb71 (jotech/gapseq), a genome-scale metabolic model of an organism or community that the file does not name. It holds 6 reactions and 2 genes.

1. Adenosine ribohydrolase (rxn00927_c0), EC 3.2.2.1
   H2O + Adenosine → Adenine + D-Ribose  (cytosol)
   Genes: MYb71_2_1992

2. AMP:diphosphate phospho-D-ribosyltransferase (rxn00139_c0), EC 2.4.2.7
   Adenine + PRPP → PPi + H+ + AMP  (cytosol)
   Genes: MYb71_1_1864

3. Adenosine ribohydrolase (rxn15162_c0), EC 3.2.2.1
   H2O + Adenosine ⇌ Adenine + beta-D-Ribofuranose  (cytosol)
   Genes: MYb71_2_1992

4. GMP:diphosphate 5-phospho-alpha-D-ribosyltransferase (rxn00915_c0), EC 2.4.2.7
   PRPP + Guanine → PPi + H+ + GMP  (cytosol)
   Genes: MYb71_1_1864

5. 1-(5'-Phosphoribosyl)-5-amino-4-imidazolecarboxamide:pyrophosphate phosphoribosyltransferase (rxn03039_c0), EC 2.4.2.7
   PRPP + 5-Amino-4-imidazolecarboxyamide → PPi + H+ + AICAR  (cytosol)
   Genes: MYb71_1_1864

6. adenine phosphoribosyltransferase (rxn12778_c0), EC 2.4.2.7
   PPi + H+ + AICAR ⇌ PRPP + C04051  (cytosol)
   Genes: MYb71_1_1864

Genes: MYb71_1_1864, MYb71_2_1992